Carbohydrates and related molecules in Ochrobactrum anthropi ATCC 49188
Subsystem of EMBL GEMs Ochrobactrum anthropi ATCC 49188, a genome-scale metabolic model of Ochrobactrum anthropi ATCC 49188. It holds 8 reactions and 5 genes.
The model file names no subsystems; reactions are grouped by the subsystem or pathway that their identifiers have in BiGG, VMH, KEGG or MetaCyc, so a group may be only a fragment of its pathway.

reaction | equation | compartment | EC | gene rule | PMID
Aldehyde dehydrogenase  propanal  NAD | H2O + NAD+ + Propanal => 2 H+ + NADH + Propionate (n-C3:0) | cytosol | - | WP_011983073.1 | -
Arabinose reductase | L-Arabinose + H+ + NADPH <=> NADP+ + L Arabinitol | cytosol | 1.1.1.2, 1.1.1.21 | WP_011982734.1 | -
FORAMD | H2O + Formamide => Formate + Ammonium | cytosol | 3.5.1.49 | WP_012092457.1 | -
Galactarate dehydratase | D Galactarate => H2O + 5 Dehydro 4 deoxy D glucarate | cytosol | 4.2.1.42 | WP_012093257.1 | -
5 dehydro 4 deoxyglucarate aldolase | 5 Dehydro 4 deoxy D glucarate => Pyruvate + 2 Hydroxy 3 oxopropanoate | cytosol | 4.1.2.20 | - | -
2 hydroxy 3 oxopropionate reductase  NAD | (R)-Glycerate + NAD+ <=> H+ + NADH + 2 Hydroxy 3 oxopropanoate | cytosol | 1.1.1, 1.1.1.60 | WP_012092118.1 | -
Gluconokinase | ATP + D Gluconate => 6-Phospho-D-gluconate + ADP + H+ | cytosol | 2.7.1.12 | - | -
Inositol catabolic reactions  lumped | ATP + 2-Inosose => ADP + Dihydroxyacetone phosphate + 2 H+ + Malonate semialdehyde | cytosol | - | - | -

Genes: WP_011983073.1, WP_011982734.1, WP_012092457.1, WP_012093257.1, WP_012092118.1